spermidine hydroxycinnamic acid conjugates biosynthesis in an organism or community that the file does not name
Subsystem of metaCyc (sthiele/pyasp), a genome-scale metabolic model of an organism or community that the file does not name. It holds 7 reactions.
The model file names no subsystems; reactions are grouped by the subsystem or pathway that their identifiers have in BiGG, VMH, KEGG or MetaCyc, so a group may be only a fragment of its pathway.

reaction | equation | compartment | EC | gene rule | PMID
R08983 | 3 4-coumaroyl-CoA: C30H38N7O18P3S + spermidine: C7H22N3 <=> 3 H+: H + tricoumaroyl spermidine: C34H37N3O6 + 3 coenzyme A: C21H32N7O16P3S | CCO-CYTOSOL | - | - | -
RXN-11258 | 3 caffeoyl-CoA: C30H38N7O19P3S + spermidine: C7H22N3 <=> 3 H+: H + 3 coenzyme A: C21H32N7O16P3S + tricaffeoyl spermidine: C34H37N3O9 | CCO-CYTOSOL | - | - | -
RXN-11259 | 3 feruloyl-CoA: C31H40N7O19P3S + spermidine: C7H22N3 <=> 3 H+: H + 3 coenzyme A: C21H32N7O16P3S + triferuloyl spermidine: C37H43N3O9 | CCO-CYTOSOL | - | - | -
RXN-11261 | tricaffeoyl spermidine: C34H37N3O9 + 3 S-adenosyl-L-methionine: C15H23N6O5S <=> 3 H+: H + triferuloyl spermidine: C37H43N3O9 + 3 S-adenosyl-L-homocysteine: C14H20N6O5S | CCO-CYTOSOL | - | - | -
RXN-11263 | trihydroxyferuloyl spermidine: C37H43N3O12 + S-adenosyl-L-methionine: C15H23N6O5S <=> H+: H + dihydroxyferuloyl-sinapoyl spermidine: C38H45N3O12 + S-adenosyl-L-homocysteine: C14H20N6O5S | CCO-CYTOSOL | - | - | -
RXN-11262 | triferuloyl spermidine: C37H43N3O9 + 3 oxygen: O2 + 3 a reduced electron acceptor: H2an oxidized electron acceptor <=> trihydroxyferuloyl spermidine: C37H43N3O12 + 3 H2O: H2O + 3 an oxidized electron acceptor: | CCO-CYTOSOL | - | - | -
RXN-11260 | tricoumaroyl spermidine: C34H37N3O6 + 3 a reduced electron acceptor: H2an oxidized electron acceptor + 3 oxygen: O2 <=> tricaffeoyl spermidine: C34H37N3O9 + 3 an oxidized electron acceptor: + 3 H2O: H2O | CCO-CYTOSOL | - | - | -